Purine metabolism in Pseudomonas aeruginosa
Subsystem of Pseudomonas_aeruginosa_W70332_SEED_model (liaochen1988/Source_code_for_Pseudomonas_Metabolomics_Paper), a genome-scale metabolic model of Pseudomonas aeruginosa. It holds 55 reactions and 57 genes.
The model file names no subsystems; reactions are grouped by the subsystem or pathway that their identifiers have in BiGG, VMH, KEGG or MetaCyc, so a group may be only a fragment of its pathway.

1. guanosine 3 5 bisdiphosphate 3 diphosphohydrolase (rxn00242_c0), EC 3.1.7.2
   H2O + Guanosine 3',5'-bis(diphosphate) => PPi + GDP  (cytosol_0)
   Genes: fig|287.6630.peg.6101

2. ATP:AMP phosphotransferase (rxn00097_c0), EC 2.7.4.3
   ATP + AMP + H+ <=> 2 ADP  (cytosol_0)
   Genes: fig|287.6630.peg.1335

3. AMP phosphoribohydrolase (rxn00131_c0), EC 3.2.2.4
   H2O + AMP <=> ribose-5-phosphate + Adenine  (cytosol_0)
   Genes: fig|287.6630.peg.1031

4. Adenosine ribohydrolase (rxn00927_c0), EC 3.2.2.1, 3.2.2.7, 3.2.2.8
   H2O + Adenosine <=> D-Ribose + Adenine  (cytosol_0)
   Genes: fig|287.6630.peg.152 or fig|287.6630.peg.469

5. Xanthosine ribohydrolase (rxn01545_c0), EC 3.2.2.1, 3.2.2.8
   H2O + Xanthosine <=> D-Ribose + XAN  (cytosol_0)
   Genes: fig|287.6630.peg.152

6. Inosine ribohydrolase (rxn01299_c0), EC 3.2.2.1, 3.2.2.2, 3.2.2.8
   H2O + Inosine <=> D-Ribose + HYXN  (cytosol_0)
   Genes: fig|287.6630.peg.152

7. Guanosine ribohydrolase (rxn01226_c0), EC 3.2.2.1, 3.2.2.8
   H2O + Guanosine <=> D-Ribose + Guanine  (cytosol_0)
   Genes: fig|287.6630.peg.152

8. GMP diphosphate 5 phospho alpha D ribosyltransferase (rxn00915_c0), EC 2.4.2.22, 2.4.2.7, 2.4.2.8
   PRPP + Guanine => PPi + H+ + GMP  (cytosol_0)
   Genes: fig|287.6630.peg.5359

9. Guanosine 3',5'-cyclic phosphate 5'-nucleotidohydrolase (rxn00920_c0), EC 3.1.4.17, 3.1.4.35
   H2O + cGMP <=> H+ + GMP  (cytosol_0)
   Genes: fig|287.6630.peg.5710

10. ATP GMP phosphotransferase (rxn00239_c0), EC 2.7.4.8
   ATP + H+ + GMP <=> ADP + GDP  (cytosol_0)
   Genes: fig|287.6630.peg.6099 or fig|287.6630.peg.6099

11. Guanine aminohydrolase (rxn01225_c0), EC 3.5.4.3
   H2O + H+ + Guanine => NH3 + XAN  (cytosol_0)
   Genes: (fig|287.6630.peg.2845 or fig|287.6630.peg.151 or fig|287.6630.peg.143 or fig|287.6630.peg.3983) or fig|287.6630.peg.157

12. hypoxanthine NAD oxidoreductase (rxn01297_c0), EC 1.17.1.4
   H2O + NAD + HYXN <=> NADH + H+ + XAN  (cytosol_0)
   Genes: fig|287.6630.peg.3530 or fig|287.6630.peg.3981 or fig|287.6630.peg.3980 or fig|287.6630.peg.3980

13. xanthine:NAD+ oxidoreductase (rxn01522_c0), EC 1.1.1.204, 1.17.1.4
   H2O + NAD + XAN => NADH + H+ + Urate  (cytosol_0)
   Genes: fig|287.6630.peg.3530 or (fig|287.6630.peg.3981 and fig|287.6630.peg.3980 and fig|287.6630.peg.3980)

14. XMP:pyrophosphate phosphoribosyltransferase (rxn01544_c0), EC 2.4.2.22, 2.4.2.8
   PRPP + XAN => PPi + H+ + XMP  (cytosol_0)
   Genes: fig|287.6630.peg.5359 or fig|287.6630.peg.6060

15. IMP:NAD+ oxidoreductase (rxn00834_c0), EC 1.1.1.205
   H2O + NAD + IMP <=> NADH + H+ + XMP  (cytosol_0)
   Genes: fig|287.6630.peg.1240

16. IMP diphosphate phospho D ribosyltransferase (rxn00836_c0), EC 2.4.2.8
   PRPP + HYXN => PPi + H+ + IMP  (cytosol_0)
   Genes: fig|287.6630.peg.5359

17. IMP:L-aspartate ligase (GDP-forming) (rxn00838_c0), EC 6.3.4.4
   GTP + L-Aspartate + IMP => Phosphate + GDP + 2 H+ + Adenylosuccinate  (cytosol_0)
   Genes: fig|287.6630.peg.5679

18. N6 1 2 dicarboxyethylAMP AMP lyase fumarate forming (rxn00800_c0), EC 4.3.2.2
   Adenylosuccinate <=> AMP + Fumarate  (cytosol_0)
   Genes: fig|287.6630.peg.2567 or fig|287.6630.peg.2567

19. 1 5 Phosphoribosyl 5 amino 4 N succinocarboxamide imidazole AMP lyase (rxn03136_c0), EC 4.3.2.2
   SAICAR <=> H+ + Fumarate + AICAR  (cytosol_0)
   Genes: fig|287.6630.peg.2567 or fig|287.6630.peg.2567

20. 10 Formyltetrahydrofolate 5 phosphoribosyl 5 amino 4 imidazolecarboxamide formyltransferase (rxn03137_c0), EC 2.1.2.3
   10-Formyltetrahydrofolate + AICAR <=> Tetrahydrofolate + FAICAR  (cytosol_0)
   Genes: fig|287.6630.peg.5592 and fig|287.6630.peg.5592

21. 10 Formyltetrahydrofolate 5 phosphoribosylglycinamide formyltransferase (rxn03004_c0), EC 2.1.2.2
   10-Formyltetrahydrofolate + GAR <=> H+ + Tetrahydrofolate + N-Formyl-GAR  (cytosol_0)
   Genes: fig|287.6630.peg.4591 or fig|287.6630.peg.4591

22. 5 Phosphoribosylformylglycinamide L glutamine amido ligase ADP forming (rxn03084_c0), EC 6.3.5.3
   H2O + ATP + L-Glutamine + N-Formyl-GAR => ADP + Phosphate + L-Glutamate + H+ + 5'-Phosphoribosylformylglycinamidine  (cytosol_0)
   Genes: unknown gene and fig|287.6630.peg.1253 and fig|287.6630.peg.1253

23. 2 Formamido N1 5 phosphoribosylacetamidine cyclo ligase ADP forming (rxn02937_c0), EC 6.3.3.1
   ATP + 5'-Phosphoribosylformylglycinamidine <=> ADP + Phosphate + H+ + AIR  (cytosol_0)
   Genes: fig|287.6630.peg.4590 or fig|287.6630.peg.4590

24. IMP 1,2-hydrolase (decyclizing) (rxn00832_c0), EC 2.1.2.3, 3.5.4.10
   H2O + IMP <=> FAICAR  (cytosol_0)
   Genes: fig|287.6630.peg.5592 and fig|287.6630.peg.5592

25. AMP diphosphate phospho D ribosyltransferase (rxn00139_c0), EC 2.4.2.7, 2.4.2.8
   PRPP + Adenine => PPi + AMP + H+  (cytosol_0)
   Genes: fig|287.6630.peg.3962

26. 2 Deoxyguanosine 5 triphosphate oxydized thioredoxin 2 oxidoreductase (rxn05234_c0), EC 1.17.4.2
   GTP + trdrd => H2O + dGTP + trdox  (cytosol_0)
   Genes: fig|287.6630.peg.3543

27. ATP dGDP phosphotransferase (rxn01353_c0), EC 2.7.4.6
   ATP + dGDP <=> ADP + dGTP  (cytosol_0)
   Genes: fig|287.6630.peg.1201

28. Allantoate amidinohydrolase (rxn01746_c0), EC 3.5.3.4
   H2O + Allantoate <=> Urea + Ureidoglycolate  (cytosol_0)
   Genes: fig|287.6630.peg.4077

29. Urea amidohydrolase (rxn00101_c0), EC 3.5.1.5
   H2O + 2 H+ + Urea => CO2 + 2 NH3  (cytosol_0)
   Genes: (fig|287.6630.peg.5607 and fig|287.6630.peg.5606 and fig|287.6630.peg.5604) or (fig|287.6630.peg.5632 and fig|287.6630.peg.5631 and fig|287.6630.peg.5633 and fig|287.6630.peg.5603) or fig|287.6630.peg.323

30. Ureidoglycine aminohydrolase (rxn03842_c0), EC 3.5.3.-, 3.5.3.26
   H2O + Ureidoglycine <=> NH3 + Ureidoglycolate  (cytosol_0)
   Genes: fig|287.6630.peg.322

31. 5 phosphoribosylamine diphosphate phospho alpha D ribosyltransferase glutamate amidating (rxn00790_c0), EC 2.4.2.14
   H2O + L-Glutamine + PRPP => PPi + L-Glutamate + H+ + 5-Phosphoribosylamine  (cytosol_0)
   Genes: fig|287.6630.peg.1905 or fig|287.6630.peg.693

32. 5-Phospho-D-ribosylamine:glycine ligase (ADP-forming) (rxn02895_c0), EC 6.3.4.13
   ATP + Glycine + 5-Phosphoribosylamine => ADP + Phosphate + H+ + GAR  (cytosol_0)
   Genes: fig|287.6630.peg.5593

33. ATP GDP phosphotransferase (rxn00237_c0), EC 2.7.4.6
   ATP + GDP <=> ADP + GTP  (cytosol_0)
   Genes: fig|287.6630.peg.1201

34. P1 P4 bis5 adenosyl tetraphosphate nucleotidebisphosphohydrolase (rxn00095_c0), EC 3.6.1.41
   H2O + AppppA => 2 ADP  (cytosol_0)
   Genes: fig|287.6630.peg.649

35. ATP:(d)GMP phosphotransferase (rxn01509_c0), EC 2.7.4.12, 2.7.4.8
   ATP + H+ + dGMP <=> ADP + dGDP  (cytosol_0)
   Genes: fig|287.6630.peg.6099 or fig|287.6630.peg.6099

36. 1 5 Phosphoribosyl 5 amino 4 carboxyimidazole L aspartate ligase ADP forming (rxn03147_c0), EC 6.3.2.6
   ATP + L-Aspartate + 5'-Phosphoribosyl-4-carboxy-5-aminoimidazole => ADP + Phosphate + H+ + SAICAR  (cytosol_0)
   Genes: fig|287.6630.peg.4530 or fig|287.6630.peg.4590

37. ATP IDP phosphotransferase (rxn00515_c0), EC 2.7.4.6
   ATP + IDP <=> ADP + ITP  (cytosol_0)
   Genes: fig|287.6630.peg.1201

38. ADPribose ribophosphohydrolase (rxn00775_c0), EC 3.6.1.-, 3.6.1.13, 3.6.1.21
   H2O + ADPribose => AMP + 2 H+ + ribose-5-phosphate  (cytosol_0)
   Genes: fig|287.6630.peg.2406 or fig|287.6630.peg.5712

39. 2 Deoxyadenosine 5 diphosphate oxidized thioredoxin 2 oxidoreductase (rxn05231_c0), EC 1.17.4.1
   ADP + trdrd => H2O + dADP + trdox  (cytosol_0)
   Genes: fig|287.6630.peg.4360 or fig|287.6630.peg.4359

40. ATP dAMP phosphotransferase (rxn01127_c0), EC 2.7.4.11, 2.7.4.3
   ATP + H+ + dAMP <=> ADP + dADP  (cytosol_0)
   Genes: fig|287.6630.peg.1335

41. ATP dADP phosphotransferase (rxn00839_c0), EC 2.7.4.6
   ATP + dADP <=> ADP + dATP  (cytosol_0)
   Genes: fig|287.6630.peg.1201

42. ATP:sulfate adenylyltransferase (rxn00379_c0), EC 2.7.7.4
   ATP + Sulfate <=> PPi + APS  (cytosol_0)
   Genes: fig|287.6630.peg.5045 or fig|287.6630.peg.5044

43. ATP:adenylylsulfate 3'-phosphotransferase (rxn00361_c0), EC 2.7.1.25
   ATP + APS <=> ADP + 3-phosphoadenylylsulfate + H+  (cytosol_0)
   Genes: fig|287.6630.peg.5044 or fig|287.6630.peg.4204

44. ATP GTP 3 diphosphotransferase (rxn00303_c0), EC 2.7.6.5
   ATP + GTP <=> AMP + 2 H+ + Guanosine 5'-triphosphate,3'-diphosphate  (cytosol_0)
   Genes: fig|287.6630.peg.4602 or fig|287.6630.peg.6101

45. ATP diphosphate lyase cyclizing 3 5 cyclic AMP forming (rxn00065_c0), EC 4.6.1.1
   ATP => PPi + H+ + cAMP  (cytosol_0)
   Genes: (fig|287.6630.peg.1285 or fig|287.6630.peg.6034) or (fig|287.6630.peg.6034 or fig|287.6630.peg.1285)

46. Adenosine 3',5'-phosphate 5'-nucleotidohydrolase (rxn00140_c0), EC 3.1.4.17, 3.1.4.53
   H2O + cAMP <=> AMP + H+  (cytosol_0)
   Genes: fig|287.6630.peg.5710

47. ATP:adenosine 5'-phosphotransferase (rxn00134_c0), EC 2.7.1.20, 2.7.1.74
   ATP + Adenosine <=> ADP + AMP + H+  (cytosol_0)
   Genes: fig|287.6630.peg.5136

48. 2 Deoxyguanosine 5 diphosphate oxidized thioredoxin 2 oxidoreductase (rxn05233_c0), EC 1.17.4.1
   GDP + trdrd => H2O + dGDP + trdox  (cytosol_0)
   Genes: fig|287.6630.peg.4360 or fig|287.6630.peg.4359

49. ATP:carbamate phosphotransferase (rxn00114_c0), EC 2.7.2.2
   ATP + CO2 + NH3 <=> ADP + 2 H+ + Carbamoylphosphate  (cytosol_0)
   Genes: fig|287.6630.peg.5931

50. 5-Hydroxyisourate amidohydrolase (rxn04453_c0), EC 3.5.2.17
   H2O + 5-Hydroxyisourate => H+ + 5-Hydroxy-2-oxo-4-ureido-2,5-dihydro-1H-imidazole-5-carboxylate  (cytosol_0)
   Genes: fig|287.6630.peg.1498 or fig|287.6630.peg.437 or fig|287.6630.peg.6310

51. rxn04457 (rxn04457_c0)
   5-Hydroxy-2-oxo-4-ureido-2,5-dihydro-1H-imidazole-5-carboxylate => CO2 + (R)-Allantoin  (cytosol_0)
   Genes: unknown gene

52. Deoxyadenosine aminohydrolase (rxn01858_c0), EC 3.5.4.4
   H2O + H+ + Deoxyadenosine => NH3 + Deoxyinosine  (cytosol_0)
   Genes: fig|287.6630.peg.157

53. Adenosine aminohydrolase (rxn01137_c0), EC 3.5.4.4
   H2O + H+ + Adenosine => NH3 + Inosine  (cytosol_0)
   Genes: fig|287.6630.peg.157

54. 2 Deoxyadenosine 5 triphosphate oxydized thioredoxin 2 oxidoreductase (rxn05232_c0), EC 1.17.4.2
   ATP + trdrd => H2O + dATP + trdox  (cytosol_0)
   Genes: fig|287.6630.peg.3543

55. rxn03323 (rxn03323_c0), EC 3.5.3.-
   H2O + 2 H+ + 5-Ureido-4-imidazole carboxylate <=> CO2 + NH3 + 5-Amino-4-imidazole carboxylate  (cytosol_0)
   Genes: fig|287.6630.peg.322

Genes: fig|287.6630.peg.5359, fig|287.6630.peg.2567, fig|287.6630.peg.3530, fig|287.6630.peg.3981, fig|287.6630.peg.3980, fig|287.6630.peg.5710, fig|287.6630.peg.5044, fig|287.6630.peg.4204, fig|287.6630.peg.6101, fig|287.6630.peg.1335, fig|287.6630.peg.1031, fig|287.6630.peg.3543, fig|287.6630.peg.4077, fig|287.6630.peg.152, fig|287.6630.peg.469, fig|287.6630.peg.3962, fig|287.6630.peg.1905, fig|287.6630.peg.693, fig|287.6630.peg.1201, fig|287.6630.peg.5679, fig|287.6630.peg.649, fig|287.6630.peg.6099, fig|287.6630.peg.4530, fig|287.6630.peg.4590, fig|287.6630.peg.6060, fig|287.6630.peg.5592, fig|287.6630.peg.2406, fig|287.6630.peg.5712, fig|287.6630.peg.322, fig|287.6630.peg.5593, fig|287.6630.peg.4360, fig|287.6630.peg.4359, fig|287.6630.peg.5045, fig|287.6630.peg.4602, fig|287.6630.peg.1285, fig|287.6630.peg.6034, fig|287.6630.peg.5607, fig|287.6630.peg.5606, fig|287.6630.peg.5604, fig|287.6630.peg.5632, fig|287.6630.peg.5631, fig|287.6630.peg.5633, fig|287.6630.peg.5603, fig|287.6630.peg.323, fig|287.6630.peg.1240, fig|287.6630.peg.1253, fig|287.6630.peg.5136, fig|287.6630.peg.5931, fig|287.6630.peg.1498, fig|287.6630.peg.437, fig|287.6630.peg.6310, fig|287.6630.peg.2845, fig|287.6630.peg.151, fig|287.6630.peg.143, fig|287.6630.peg.3983, fig|287.6630.peg.157, fig|287.6630.peg.4591